One subsystem of blankName (saracardoso/Metabolic_Models), a genome-scale metabolic model of Homo sapiens: 38 reactions and 31 genes.

1. MAR04122, EC 1.1.1.22
   H2O + 2 NAD+ + UDP-glucose → 3 H+ + 2 NADH + UDP-glucuronate  (cytosol)
   Genes: UGDH
   Evidence: PMID 9737970, 9850599

2. MAR04837, EC 3.2.1.28
   H2O + trehalose → 2 glucose  (extracellular)
   Genes: TREH or PGGHG
   Evidence: PMID 5125320, 8222277, 8773341, 9427547 Closed in the default model.

3. MAR09727, EC 2.4.1.11
   UDP-glucose → H+ + UDP + glycogen  (cytosol)
   Genes: GYS1 or GYS2 or PPP1R3C or PPP1R3B Closed in the default model.

4. MAR08568, EC 3.2.1.1
   H2O + maltodecaose → fructose + maltononaose  (cytosol)
   Genes: LYZL1 or AMY1B or AMY1C or AMY1A or AMY2B or AMY2A Closed in the default model.

5. MAR08570, EC 3.2.1.1
   2 H2O + maltononaose → 2 fructose + maltoheptaose  (cytosol)
   Genes: LYZL1 or AMY1B or AMY1C or AMY1A or AMY2B or AMY2A Closed in the default model.

6. MAR08572, EC 3.2.1.1
   H2O + maltoheptaose → fructose + maltohexaose  (cytosol)
   Genes: LYZL1 or AMY1B or AMY1C or AMY1A or AMY2B or AMY2A Closed in the default model.

7. MAR08574, EC 3.2.1.1
   H2O + maltohexaose → fructose + maltopentaose  (cytosol)
   Genes: LYZL1 or AMY1B or AMY1C or AMY1A or AMY2B or AMY2A Closed in the default model.

8. MAR08576, EC 3.2.1.1
   H2O + maltopentaose → fructose + maltotetraose  (cytosol)
   Genes: LYZL1 or AMY1B or AMY1C or AMY1A or AMY2B or AMY2A Closed in the default model.

9. MAR08578, EC 3.2.1.1
   H2O + maltotetraose → fructose + maltotriose  (cytosol)
   Genes: LYZL1 or AMY1B or AMY1C or AMY1A or AMY2B or AMY2A

10. MAR08591, EC 3.2.1.20
   H2O + maltotriose → glucose + maltose  (cytosol)
   Genes: GANC or MGAM

11. MAR08582, EC 3.2.1.1
   H2O + maltose → 2 fructose  (cytosol)
   Genes: LYZL1 or AMY1B or AMY1C or AMY1A or AMY2B or AMY2A Closed in the default model.

12. MAR08587, EC 3.2.1.20
   H2O + maltose → 2 glucose  (cytosol)
   Genes: GANC or MGAM Closed in the default model.

13. MAR08580, EC 3.2.1.1
   H2O + maltotriose → fructose + maltose  (cytosol)
   Genes: LYZL1 or AMY1B or AMY1C or AMY1A or AMY2B or AMY2A Closed in the default model.

14. MAR08569, EC 3.2.1.1
   H2O + maltodecaose → glucose + maltononaose  (extracellular)
   Genes: LYZL1 or AMY1B or AMY1C or AMY1A or AMY2B or AMY2A Closed in the default model.

15. MAR08571, EC 3.2.1.1
   2 H2O + maltononaose → 2 glucose + maltoheptaose  (extracellular)
   Genes: LYZL1 or AMY1B or AMY1C or AMY1A or AMY2B or AMY2A Closed in the default model.

16. MAR08573, EC 3.2.1.1
   H2O + maltoheptaose → glucose + maltohexaose  (extracellular)
   Genes: LYZL1 or AMY1B or AMY1C or AMY1A or AMY2B or AMY2A Closed in the default model.

17. MAR08575, EC 3.2.1.1
   H2O + maltohexaose → glucose + maltopentaose  (extracellular)
   Genes: LYZL1 or AMY1B or AMY1C or AMY1A or AMY2B or AMY2A Closed in the default model.

18. MAR08577, EC 3.2.1.1
   H2O + maltopentaose → glucose + maltotetraose  (extracellular)
   Genes: LYZL1 or AMY1B or AMY1C or AMY1A or AMY2B or AMY2A Closed in the default model.

19. MAR08579, EC 3.2.1.1
   H2O + maltotetraose → glucose + maltotriose  (extracellular)
   Genes: LYZL1 or AMY1B or AMY1C or AMY1A or AMY2B or AMY2A Closed in the default model.

20. MAR08581, EC 3.2.1.1
   H2O + maltotriose → glucose + maltose  (extracellular)
   Genes: LYZL1 or AMY1B or AMY1C or AMY1A or AMY2B or AMY2A Closed in the default model.

21. MAR03989, EC 3.2.1.20
   H2O + maltose → 2 glucose  (extracellular)
   Genes: CAPN3 or GAA or GANC or MGAM
   Evidence: PMID 1885588, 2141837, 3128290, 6362728, 7358666

22. MAR08592, EC 3.2.1.20
   H2O + maltotriose → glucose + maltose  (lysosome)
   Genes: GAA Closed in the default model.

23. MAR08589, EC 3.2.1.20
   H2O + maltose → 2 glucose  (lysosome)
   Genes: GAA Closed in the default model.

24. MAR08583, EC 3.2.1.3
   8 H2O + starch structure 1 → 8 glucose + starch structure 2  (extracellular)
   Genes: MGAM Closed in the default model.

25. MAR08584, EC 3.2.1.10
   H2O + starch structure 2 → glucose + maltose  (extracellular)
   Genes: SI Closed in the default model.

26. Alpha-Amylase, Extracellular (Glygn2 -> Glygn4), EC 3.2.1.1
   8 H2O + glycogenin G4G7 → 8 glucose + Glycogen, Structure 4 (Glycogenin-1,6-{2[1,4-Glc], [1,4-Glc]})  (extracellular)
   Genes: (SLC7A9 and SLC3A1) or SLC3A2 or AMY1B or AMY1C or AMY1A or AMY2B or AMY2A Closed in the default model.

27. Oligo-1, 6-Glucosidase (Glygn4 -> Glygn5), Extracellular, EC 3.2.1.10
   H2O + Glycogen, Structure 4 (Glycogenin-1,6-{2[1,4-Glc], [1,4-Glc]}) → glucose + Glycogen, Structure 5 (Glycogenin-2[1,4-Glc])  (extracellular)
   Genes: SI Closed in the default model.

28. Alpha, Alpha-Trehalase, EC 3.2.1.28
   H2O + trehalose → 2 glucose  (cytosol)
   Genes: TREH or PGGHG Closed in the default model.

29. UDPglucose Pyrophosphohydrolase, EC 3.6.1.45
   H2O + UDP-glucose → 2 H+ + UMP + glucose-1-phosphate  (extracellular)
   Genes: ENPP3 or ENPP1
   Evidence: PMID 11579996, 11946484, 12429023, 12846830, 1315502, 2822037, 2848456, 3001038, 4403504, 7532398, 7860751, 8001561

30. MAR05395, EC 2.4.1.186
   glycogenin + 8 UDP-glucose → glycogenin G8 + 8 H+ + 8 UDP  (cytosol)
   Genes: GYG2 or GYG1
   Evidence: PMID 12133002, 4475632, 5810070

31. MAR05396, EC 2.4.1.11
   glycogenin G8 + 3 UDP-glucose → glycogenin G11 + 3 H+ + 3 UDP  (cytosol)
   Genes: GYG2 or GYS1 or GYS2 or GYG1
   Evidence: PMID 12133002, 4475632, 5810070

32. MAR05397, EC 2.4.1.18
   glycogenin G11 → glycogenin G4G7  (cytosol)
   Genes: GBE1
   Evidence: PMID 12133002, 4475632, 5810070

33. MAR05398, EC 2.4.1.1
   glycogenin G4G7 + 3 Pi → 3 glucose-1-phosphate + glycogenin G4G4  (cytosol)
   Genes: PYGM or PYGL or PYGB
   Evidence: PMID 12133002, 4475632, 5810070

34. MAR08585, EC 2.7.1.106
   1,3-bisphospho-D-glycerate + glucose-1-phosphate → 3-phospho-D-glycerate + glucose-1,6-bisphosphate  (cytosol)
   Genes: PGM2L1

35. MAR05399, EC 2.4.1.25
   glycogenin G4G4 → glycogenin G7G1  (cytosol)
   Genes: AGL
   Evidence: PMID 12133002, 4475632, 5810070

36. MAR05400, EC 3.2.1.33
   glycogenin G7G1 + H2O → glucose + glycogenin G7  (cytosol)
   Genes: AGL
   Evidence: PMID 12133002, 4475632, 5810070

37. MAR05401, EC 2.4.1.1
   glycogenin G7 + 7 Pi → 7 glucose-1-phosphate + glycogenin  (cytosol)
   Genes: PYGM or PYGL or PYGB
   Evidence: PMID 12133002, 4475632, 5810070

38. Glycogen Debranching Enzyme, EC 3.2.1.33
   glycogenin G4G4 + H2O → glucose + glycogenin G7  (cytosol)
   Genes: AGL
   Evidence: PMID 1374391

Genes: CAPN3, GAA, GANC, MGAM, UGDH, TREH, PGGHG, GYG2, GYG1, GYS1, GYS2, PPP1R3C, PPP1R3B, GBE1, PYGM, PYGL, PYGB, AGL, LYZL1, AMY1B, AMY1C, AMY1A, AMY2B, AMY2A, SI, PGM2L1, SLC7A9, SLC3A1, SLC3A2, ENPP3, ENPP1

Subsystem: Starch and sucrose metabolism